glycolysis II (from fructose 6-phosphate) in Roseburia hominis
Subsystem of Generated by homology with MetaCyc database (JunGeng/Microbiota-D3), a genome-scale metabolic model of Roseburia hominis. It holds 8 reactions and 12 genes.

1. 6-phosphofructokinase;6-phosphofructose kinase, EC 2.7.1.11
   ATP + beta-D-fructofuranose 6-phosphate -> ADP + beta-D-fructose 1,6-bisphosphate + H+  (system)
   Genes: WP_014078890.1 or WP_014080942.1

2. fructose-bisphosphate aldolase;fructose-1,6-bisphosphate aldolase;D-fructose-1,6-bisphosphate D-glyceraldehyde-3-phosphate-lyase (glycerone-phosphate-forming);fructose bisphosphate aldolase;D-fructose 1,6-bisphosphate aldolase, EC 4.1.2.13
   beta-D-fructose 1,6-bisphosphate <-> glycerone phosphate + D-glyceraldehyde 3-phosphate  (system)
   Genes: WP_014078669.1

3. triose phosphate isomerase;D-glyceraldehyde-3-phosphate aldose-ketose-isomerase;triosephosphate isomerase;triose-phosphate isomerase, EC 5.3.1.1
   D-glyceraldehyde 3-phosphate <-> glycerone phosphate  (system)
   Genes: WP_014079199.1

4. glyceraldehyde-3-phosphate dehydrogenase;NAD-dependent glyceraldehyde-3-phosphate dehydrogenase;NAD+-dependent glyceraldehyde-3-phosphate dehydrogenase;glyceraldehyde 3-phosphate dehydrogenase, EC 1.2.1.12
   D-glyceraldehyde 3-phosphate + NAD+ + phosphate <-> 3-phospho-D-glyceroyl-phosphate + NADH + H+  (system)
   Genes: WP_014079197.1

5. phosphoglycerate kinase;3-phosphoglycerate kinase, EC 2.7.2.3
   ATP + 3-phospho-D-glycerate <-> ADP + 3-phospho-D-glyceroyl-phosphate  (system)
   Genes: WP_014079198.1

6. 2,3-bisphosphoglycerate-independent phosphoglycerate mutase;2,3-bisphosphoglycerate-dependent phosphoglycerate mutase;cofactor-independent phosphoglycerate mutase, EC 5.4.2.12
   2-phospho-D-glycerate <-> 3-phospho-D-glycerate  (system)
   Genes: WP_014078696.1 or WP_014079201.1

7. enolase;phosphoglycerate enolase;phosphopyruvate hydratase, EC 4.2.1.11
   2-phospho-D-glycerate <-> phosphoenolpyruvate + H2O  (system)
   Genes: WP_014080388.1 or WP_044024975.1

8. pyruvate kinase, EC 2.7.1.40
   ADP + phosphoenolpyruvate + H+ -> ATP + pyruvate  (system)
   Genes: WP_014078830.1 or WP_014081010.1

Genes: WP_014079197.1, WP_014078669.1, WP_014078890.1, WP_014080942.1, WP_014078696.1, WP_014079201.1, WP_014080388.1, WP_044024975.1, WP_014079199.1, WP_014079198.1, WP_014078830.1, WP_014081010.1